Tyrosine, Tryptophan, and Phenylalanine Metabolism in an organism or community that the file does not name
Subsystem of SRR9205911.asm1 (Gibbons-Lab/2021_microbiome_course_data), a genome-scale metabolic model of an organism or community that the file does not name. It holds 18 reactions and 16 genes.
The model file names no subsystems; reactions are grouped by the subsystem or pathway that their identifiers have in BiGG, VMH, KEGG or MetaCyc, so a group may be only a fragment of its pathway.

1. 3-deoxy-D-arabino-heptulosonate 7-phosphate synthetase, EC 2.5.1.54
   D-Erythrose 4-phosphate + H2O + Phosphoenolpyruvate => 2-Dehydro-3-deoxy-D-arabino-heptonate 7-phosphate + Phosphate  (cytosol)
   Genes: k141_57_241

2. 3-dehydroquinate synthase, EC 4.2.3.4
   2-Dehydro-3-deoxy-D-arabino-heptonate 7-phosphate => 3-Dehydroquinate + Phosphate  (cytosol)
   Genes: k141_61_41

3. 3-dehydroquinate dehydratase, irreversible, EC 4.2.1.10
   3-Dehydroquinate => 3-Dehydroshikimate + H2O  (cytosol)
   Genes: k141_57_319 or k141_61_41 or k141_8_56

4. Shikimate dehydrogenase, EC 1.1.1.25, 1.1.1.282
   3-Dehydroshikimate + H+ + Nicotinamide adenine dinucleotide phosphate - reduced <=> Nicotinamide adenine dinucleotide phosphate + Shikimate  (cytosol)
   Genes: k141_55_40 or k141_61_41

5. Shikimate kinase, EC 2.7.1.71
   ATP + Shikimate => ADP + H+ + Shikimate 5-phosphate  (cytosol)
   Genes: k141_43_174 or k141_61_41

6. 3-phosphoshikimate 1-carboxyvinyltransferase, EC 2.5.1.19
   Phosphoenolpyruvate + Shikimate 5-phosphate <=> 5-O-(1-Carboxyvinyl)-3-phosphoshikimate + Phosphate  (cytosol)
   Genes: k141_61_41 or k141_8_18

7. Chorismate synthase, EC 4.2.3.5
   5-O-(1-Carboxyvinyl)-3-phosphoshikimate => Chorismate + Phosphate  (cytosol)
   Genes: k141_8_17

8. Chorismate mutase, EC 5.4.99.5
   Chorismate => Prephenate  (cytosol)
   Genes: k141_57_241 or k141_57_242

9. Prephenate dehydrogenase, EC 1.3.1.12
   Nicotinamide adenine dinucleotide + Prephenate => 3-(4-Hydroxyphenyl)pyruvate + CO2 + Nicotinamide adenine dinucleotide - reduced  (cytosol)
   Genes: k141_31_11 or k141_8_18

10. Tyrosine transaminase, EC 2.6.1.1, 2.6.1.5, 2.6.1.57, 2.6.1.9
   2-Oxoglutarate + L-Tyrosine <=> 3-(4-Hydroxyphenyl)pyruvate + L-Glutamate  (cytosol)
   Genes: k141_1_124 or k141_43_30 or k141_49_24 or k141_49_40

11. Phenylalanine transaminase, EC 2.6.1.1, 2.6.1.5, 2.6.1.57, 2.6.1.9
   2-Oxoglutarate + L-Phenylalanine <=> L-Glutamate + Phenylpyruvate  (cytosol)
   Genes: k141_1_124 or k141_43_30 or k141_49_24 or k141_49_40

12. Prephenate dehydratase, EC 4.2.1.51, 4.2.1.91
   H+ + Prephenate => CO2 + H2O + Phenylpyruvate  (cytosol)
   Genes: k141_57_242

13. Anthranilate phosphoribosyltransferase, EC 2.4.2.18
   Anthranilate + 5-Phospho-alpha-D-ribose 1-diphosphate => Diphosphate + N-(5-Phospho-D-ribosyl)anthranilate  (cytosol)

14. Phosphoribosylanthranilate isomerase (irreversible), EC 5.3.1.24
   N-(5-Phospho-D-ribosyl)anthranilate => 1-(2-Carboxyphenylamino)-1-deoxy-D-ribulose 5-phosphate  (cytosol)

15. Indole-3-glycerol-phosphate synthase, EC 4.1.1.48
   1-(2-Carboxyphenylamino)-1-deoxy-D-ribulose 5-phosphate + H+ => C'-(3-Indolyl)-glycerol 3-phosphate + CO2 + H2O  (cytosol)

16. Tryptophan synthase (indoleglycerol phosphate), EC 4.2.1.20
   C'-(3-Indolyl)-glycerol 3-phosphate + L-Serine => Glyceraldehyde 3-phosphate + H2O + L-Tryptophan  (cytosol)

17. Tryptophanase (L-tryptophan), EC 4.1.99.1
   H2O + L-Tryptophan <=> Indole + Ammonium + Pyruvate  (cytosol)
   Genes: k141_57_434

18. Tryptophan synthase (indole), EC 4.2.1.122, 4.2.1.20
   Indole + L-Serine => H2O + L-Tryptophan  (cytosol)
   Genes: k141_55_68

Genes: k141_57_241, k141_57_242, k141_8_17, k141_61_41, k141_57_319, k141_8_56, k141_1_124, k141_43_30, k141_49_24, k141_49_40, k141_31_11, k141_8_18, k141_55_40, k141_43_174, k141_57_434, k141_55_68